One subsystem of 1715004.0 (lanl/friendlyNets), a genome-scale metabolic model of Clostridiales bacterium KLE1615: 11 reactions and 7 genes.
The model file names no subsystems; reactions are grouped by the subsystem or pathway that their identifiers have in BiGG, VMH, KEGG or MetaCyc, so a group may be only a fragment of its pathway.

1. 1-Deoxy-D-xylulose-5-phosphate isomeroreductase, EC 1.1.1.267
   2-C-methyl-D-erythritol4-phosphate + NADP <-> 1-deoxy-D-xylulose5-phosphate + NADPH + H+  (cytosol)
   Genes: WP_066561855.1

2. CTP: 2-C-Methyl-D-erythritol 4-phosphate cytidylyltransferase, EC 2.7.7.60
   CTP + 2-C-methyl-D-erythritol4-phosphate -> PPi + 4--cytidine5-diphospho-2-C-methyl-D-erythritol  (cytosol)
   Genes: WP_066556607.1

3. ATP:4-(Cytidine 5'-diphospho)-2-C-methyl-D-erythritol 2-phosphotransferase, EC 2.7.1.148
   4--cytidine5-diphospho-2-C-methyl-D-erythritol + ATP -> ADP + H+ + 2-phospho-4--cytidine5-diphospho-2-C-methyl-D-erythritol  (cytosol)
   Genes: WP_156500972.1

4. 2-Phospho-4-(cytidine 5'-diphospho)-2-C-methyl-D-erythritol CMP-lyase (cyclizing), EC 4.6.1.12
   2-phospho-4--cytidine5-diphospho-2-C-methyl-D-erythritol <-> 2-C-methyl-D-erythritol2-4-cyclodiphosphate + CMP  (cytosol)
   Genes: WP_066562366.1

5. (E)-4-hydroxy-3-methylbut-2-en-1-yl-diphosphate:oxidized ferredoxinoxidoreductase (hydrating), EC 1.17.7.1
   2 H+ + 2-C-methyl-D-erythritol2-4-cyclodiphosphate + 2 Reducedferredoxin -> H2O + 1-Hydroxy-2-methyl-2-butenyl 4-diphosphate + 2 Oxidizedferredoxin  (cytosol)

6. 1-hydroxy-2-methyl-2-(E)-butenyl 4-diphosphate reductase (dmpp), EC 1.17.1.2
   1-Hydroxy-2-methyl-2-butenyl 4-diphosphate + NADH + H+ -> DMAPP + H2O + NAD  (cytosol)
   Genes: WP_066563336.1

7. Dimethylallyl-diphosphate:isopentenyl-diphosphate, EC 2.5.1.1
   Isopentenyldiphosphate + DMAPP -> PPi + H+ + Geranyldiphosphate  (cytosol)

8. Geranyl-diphosphate:isopentenyl-diphosphate geranyltrans-transferase, EC 2.5.1.10
   Geranyldiphosphate + Isopentenyldiphosphate -> PPi + H+ + Farnesyldiphosphate  (cytosol)
   Genes: WP_066559053.1

9. (2E,6E)-farnesyl-diphosphate:isopentenyl-diphosphate farnesyltranstransferase (adding 4 isopentenyl units), EC 2.5.1.30
   4 Isopentenyldiphosphate + Farnesyldiphosphate -> 4 PPi + 4 H+ + all-trans-Heptaprenyl diphosphate  (cytosol)
   Genes: WP_066558169.1

10. isopentenyl-diphosphate:NAD(P)+ oxidoreductase, EC 1.17.1.2
   NADPH + H+ + 1-Hydroxy-2-methyl-2-butenyl 4-diphosphate -> H2O + NADP + Isopentenyldiphosphate  (cytosol)
   Genes: WP_066563336.1

11. (2E,6E)-farnesyl-diphosphate:isopentenyl-diphosphate cistransferase (adding 8 isopentenyl units), EC 2.5.1.31
   7 Isopentenyldiphosphate + trans,trans,cis-Geranylgeranyl diphosphate -> 7 PPi + 7 H+ + Bactoprenyl diphosphate  (cytosol)

Subsystem: Terpenoid backbone biosynthesis